502393.12 (emmamglass/ProbioticsAndWomensHealth): Methane metabolism
Organism: Gemelliphila asaccharolytica
7 reactions and 6 genes.
The model file names no subsystems; reactions are grouped by the subsystem or pathway that their identifiers have in BiGG, VMH, KEGG or MetaCyc, so a group may be only a fragment of its pathway.
Identifiers like pmic:NW74_07410 are KEGG genes, often of other species, which seem to stand in for this genome's matching genes.

1. Fructose-Bisphosphate Aldolase, Putative, EC 4.1.2.13
   Glyceraldehyde3-phosphate + Glycerone-phosphate <=> D-fructose-1,6-bisphosphate  (cytosol)
   Genes: pmic:NW74_07410

2. Phosphofructokinase, EC 2.7.1.11
   ATP + D-fructose-6-phosphate <=> ADP + H+ + D-fructose-1,6-bisphosphate  (cytosol)
   Genes: gsa:FOC50_04905

3. Fructose-1,6-Bisphosphatase, Putative / D-Fructose-1,6-Bisphosphate 1-Phosphohydrolase, Putative / Fbpase, Putative, EC 3.1.3.11
   H2O + D-fructose-1,6-bisphosphate <=> Phosphate + D-fructose-6-phosphate  (cytosol)
   Genes: geq:CG018_03970

4. 5,10-methylenetetrahydromethanopterin:glycine hydroxymethyltransferase, EC 2.1.2.-, 2.1.2.1
   H4MPT + L-Serine <=> 5,10-Methylenetetrahydromethanopterin + H2O + Glycine  (cytosol)
   Genes: fnc:HMPREF0946_01282

5. (2S)-Lactyl-2-Diphospho-5'-Guanosine:7,8-Didemethyl-8-Hydroxy-5-Deazariboflavin Lactylphosphotransferase, EC 2.7.8.28
   7,8-didemethyl-8-hydroxy-5-deazariboflavin + lactyl-(2)-diphospho-(5')-guanosine => 10-[(2S,3S,4R)-5-{[(1S)-1-carboxylatoethyl phosphonato]oxy}-2,3,4-trihydroxypentyl]-8-hydroxy- 2,4-dioxo-2H,3H,4H,10H-pyrimido[4,5-b]quinolin-3-ide + H+ + GMP  (cytosol)
   Genes: mfv:Mfer_0319

6. L-glutamate:coenzyme F420-0 ligase (GDP-forming), EC 6.3.2.31
   10-[(2S,3S,4R)-5-{[(1S)-1-carboxylatoethyl phosphonato]oxy}-2,3,4-trihydroxypentyl]-8-hydroxy- 2,4-dioxo-2H,3H,4H,10H-pyrimido[4,5-b]quinolin-3-ide + L-Glutamate + GTP => Coenzyme F420-1 + Phosphate + GDP + H+  (cytosol)
   Genes: rxy:Rxyl_0973

7. L-glutamate:coenzyme F420-1 ligase (GDP-forming), EC 6.3.2.34
   Coenzyme F420-1 + L-Glutamate + GTP => Coenzyme F420 + Phosphate + GDP + H+  (cytosol)
   Genes: rxy:Rxyl_0973